filtered-Reactions.tbl (DriesClose/Validation-PaRMMoSaHN): seleno-amino acid detoxification and volatilization I
Organism: an organism or community that the file does not name
4 reactions and 1 gene.

1. L-methionine methanethiol-lyase (deaminating;2-oxobutanoate-forming) (rxn00456_c0), EC 4.4.1.11
   H2O + L-Methionine → NH3 + MTTL + 2-Oxobutyrate  (cytosol)
   Genes: NOEMGP_01710

2. Selenomethionine methanethiol-lyase (deaminating) (rxn03263_c0), EC 4.4.1.11
   H2O + Selenomethionine ⇌ NH3 + 2-Oxobutyrate + Methaneselenol  (cytosol)
   Genes: NOEMGP_01710

3. L-methionine methanethiol-lyase (rxn14359_c0), EC 4.4.1.11
   L-Methionine ⇌ MTTL + 2-Aminobut-2-enoate  (cytosol)
   Genes: NOEMGP_01710

4. 2-Aminobut-2-enoate aminohydrolase (spontaneous) (rxn14167_c0), EC 4.4.1.2
   H2O + 2-Aminobut-2-enoate → NH3 + 2-Oxobutyrate  (cytosol)
   Genes: NOEMGP_01710